Pathway: beta-Lactam resistance - Actinobacillus pleuropneumoniae JL03 (serotype 3)
KEGG pathway apj01501
Organism: Actinobacillus pleuropneumoniae JL03 (serotype 3) (Prokaryotes > Bacteria > other Gammaproteobacteria > Actinobacillus)
Projected from a reference pathway through KEGG orthologs, so not all of it need apply to this organism.
Class: Human Diseases > Drug resistance: antimicrobial

Interactions and regulation (reference wiring, genes placed by orthology)
Key: -> activation, -| inhibition, => induced expression, =| repressed expression, --- binding, -+- dissociation, ..> indirect effect, -/- lost interaction, ... state change.
beta-Lactam antibiotics -| mrcA; mrdA; ftsI; the complex of APJL_0580 [acrB] + APJL_0579 [acrA]
beta-Lactam antibiotics -> ampG (indirect effect)
ampG -> nagZ (indirect effect)
APJL_0578 [acrR] =| APJL_0579 [acrA]; APJL_0580 [acrB]

Genes
ampG (APJL_1313): permease and possible signal transducer [K08218]
nagZ (APJL_1130): beta-hexosaminidase [K01207; EC 3.2.1.52]
APJL_0578: putative HTH-type transcriptional regulator [K18136]
APJL_0579: membrane-fusion protein [K03585]
APJL_0580: acriflavine resistance protein [K18138]
mrcA (APJL_0196): penicillin-binding protein 1A [K05366; EC 2.4.99.28, 3.4.16.4]
mrdA (APJL_1632): penicillin binding protein 2 [K05515; EC 3.4.16.4]
ftsI (APJL_0013): penicillin-binding protein 3 [K03587; EC 3.4.16.4]
